Path2Models BMID000000140960: Lysine biosynthesis
Organism: Streptococcus pneumoniae serotype 19F (strain G54)
16 reactions and 22 genes.
The model assigns no subsystems; reactions are grouped by the KEGG pathway of their KEGG reaction, so a group may be only a fragment of its pathway. Arrows are two-way because the pipeline did not curate directions.

1. ATP:L-aspartate 4-phosphotransferase, EC 2.7.2.4
   ATP + L-aspartate(1-) ⇌ 4-phosphonato-L-aspartic acid(2-) + ADP  (intracellular)
   Genes: SPG_0379 or MetaCyc_GCA3_379_MONOMER
   KEGG R00480

2. L-Aspartate-4-semialdehyde:NADP+ oxidoreductase (phosphorylating), EC 1.2.1.11
   H(+) + 4-phosphonato-L-aspartic acid(2-) + NADPH ⇌ L-aspartate 4-semialdehyde + NADP(+) + phosphate  (intracellular)
   Genes: SPG_0940 or MetaCyc_GCA3_940_MONOMER
   KEGG R02291

3. L-Homoserine:NAD+ oxidoreductase, EC 1.1.1.3
   H(+) + NADH(2-) + L-aspartate 4-semialdehyde ⇌ L-homoserine zwitterion + NAD(+)  (intracellular)
   Genes: SPG_1302
   KEGG R01773

4. L-homoserine:NADP+ oxidoreductase, EC 1.1.1.3
   H(+) + L-aspartate 4-semialdehyde + NADPH ⇌ L-homoserine zwitterion + NADP(+)  (intracellular)
   Genes: SPG_1302 or MetaCyc_GCA3_1301_MONOMER
   KEGG R01775

5. 2,3,4,5-Tetrahydrodipicolinate:NADP+ oxidoreductase, EC 1.3.1.26
   H(+) + NADPH + (S)-2,3-dihydrodipicolinate ⇌ (S)-2,3,4,5-tetrahydrodipicolinate(2-) + NADP(+)  (intracellular)
   Genes: SPG_1483
   KEGG R04199

6. 2,3,4,5-Tetrahydrodipicolinate:NAD+ oxidoreductase, EC 1.3.1.26
   H(+) + NADH(2-) + (S)-2,3-dihydrodipicolinate ⇌ (S)-2,3,4,5-tetrahydrodipicolinate(2-) + NAD(+)  (intracellular)
   Genes: SPG_1483
   KEGG R04198

7. N6-(L-1,3-Dicarboxypropyl)-L-lysine:NAD+ oxidoreductase (L-lysine-forming), EC 1.5.1.7
   H2O + L-saccharopine + NAD(+) ⇌ H(+) + NADH(2-) + 2-oxoglutarate + L-lysinium(1+)  (intracellular)
   Genes: SPG_0845 or MetaCyc_GCA3_845_MONOMER
   KEGG R00715

8. R04467, EC 2.6.1.-
   (S)-2-acetamido-6-oxopimelate(2-) + L-glutamate ⇌ N-acetyl-LL-2,6-diaminopimelate(1-) + 2-oxoglutarate  (intracellular)
   Genes: SPG_0041
   KEGG R04467

9. N6-Acetyl-LL-2,6-diaminoheptanedioate amidohydrolase, EC 3.5.1.47
   acetate + (2S,6S)-2,6-diaminopimelic acid dizwitterion ⇌ N-acetyl-LL-2,6-diaminopimelate(1-) + H2O  (intracellular)
   Genes: SPG_2033
   KEGG R02733

10. meso-2,6-diaminoheptanedioate carboxy-lyase (L-lysine-forming), EC 4.1.1.20
   H(+) + meso-2,6-diaminopimelic acid dizwitterion ⇌ CO(2) + L-lysinium(1+)  (intracellular)
   Genes: SPG_1879 or MetaCyc_GCA3_1877_MONOMER
   KEGG R00451

11. Succinyl-CoA:2,3,4,5-tetrahydropyridine-2,6-dicarboxylate N-succinyltransferase, EC 2.3.1.117
   H2O + (S)-2,3,4,5-tetrahydrodipicolinate(2-) + succinyl-CoA(5-) ⇌ CoA + L-2-succinylamino-6-oxoheptanedioate(3-)  (intracellular)
   Genes: SPG_2034
   KEGG R04365

12. R04336, EC 3.5.99.-
   H(+) + H2O + (S)-2,3,4,5-tetrahydrodipicolinate(2-) ⇌ (S)-2-amino-6-oxopimelate  (intracellular)
   KEGG R04336

13. L-aspartate-4-semialdehyde hydro-lyase [adding pyruvate and cyclizing; (2S,4S)-4-hydroxy-2,3,4,5-tetrahydrodipicolinate-forming], EC 4.3.3.-, 4.3.3.7
   pyruvate + L-aspartate 4-semialdehyde ⇌ H(+) + H2O + (4S)-4-hydroxy-2,3,4,5-tetrahydro-(2S)-dipicolinate  (intracellular)
   Genes: SPG_0941 or MetaCyc_GCA3_941_MONOMER or MetaCyc_GCA3_1222_MONOMER
   KEGG R10147

14. UDP-N-acetylmuramoyl-L-alanyl-D-glutamyl-meso-2,6-diaminoheptanedioate:D-alanyl-D-alanine ligase(ADP-forming), EC 6.3.2.10, 6.3.2.15
   H(+) + UDP-N-acetylmuramoyl-L-alanyl-D-glutamyl-6-carboxy-L-lysyl-D-alanyl-D-alanine + ADP + phosphate ⇌ UDP-N-acetylmuramoyl-L-alanyl-D-gamma-glutamyl-meso-2,6-diaminoheptanedioate(4-) + ATP + D-alanyl-D-alanine  (intracellular)
   Genes: SPG_1579 or MetaCyc_GCA3_1577_MONOMER
   KEGG R04617

15. UDP-N-acetylmuramoyl-L-alanyl-D-glutamate:(L)-meso-2,6-diaminoheptanedioate gamma-ligase (ADP-forming), EC 6.3.2.13
   H(+) + UDP-N-acetylmuramoyl-L-alanyl-D-gamma-glutamyl-meso-2,6-diaminoheptanedioate(4-) + ADP + phosphate ⇌ ATP + meso-2,6-diaminopimelic acid dizwitterion + UDP-N-acetylmuramoyl-L-alanyl-D-glutamate(4-)  (intracellular)
   Genes: SPG_1513 or MetaCyc_GCA3_1454_MONOMER
   KEGG R02788

16. N-Succinyl-LL-2,6-diaminoheptanedioate amidohydrolase, EC 3.5.1.18
   succinate(2-) + (2S,6S)-2,6-diaminopimelic acid dizwitterion ⇌ N-(3-carboxylatopropionyl)-LL-2,6-diaminopimelate(2-) + H2O  (intracellular)
   Genes: SPG_0152
   KEGG R02734

Genes: SPG_0379, MetaCyc_GCA3_379_MONOMER, SPG_0940, MetaCyc_GCA3_940_MONOMER, SPG_1302, MetaCyc_GCA3_1301_MONOMER, SPG_1579, MetaCyc_GCA3_1577_MONOMER, SPG_0941, MetaCyc_GCA3_941_MONOMER, MetaCyc_GCA3_1222_MONOMER, SPG_1483, SPG_2034, SPG_0041, SPG_2033, SPG_0152, SPG_1879, MetaCyc_GCA3_1877_MONOMER, SPG_0845, MetaCyc_GCA3_845_MONOMER, SPG_1513, MetaCyc_GCA3_1454_MONOMER